Model Exported from COBRA Toolbox (LucaKristinas/msc-thesis-metabolism-to-ecology): Histidine Metabolism
Organism: an organism or community that the file does not name
11 reactions and 11 genes.

reaction | equation | compartment | EC | gene rule | PMID
ATP phosphoribosyltransferase | ATP + 5-Phospho-alpha-D-ribose 1-diphosphate => Diphosphate + 1-(5-Phosphoribosyl)-ATP | cytosol | 2.4.2.17 | G_I3242_04470 | -
phosphoribosyl-ATP pyrophosphatase | H2O + 1-(5-Phosphoribosyl)-ATP => H+ + Diphosphate + 1-(5-Phosphoribosyl)-AMP | cytosol | 3.6.1.31 | G_I3242_04465 | -
phosphoribosyl-AMP cyclohydrolase | H2O + 1-(5-Phosphoribosyl)-AMP => 1-(5-Phosphoribosyl)-5-[(5-phosphoribosylamino)methylideneamino]imidazole-4-carboxamide | cytosol | 3.5.4.19 | G_I3242_05885 | -
1-(5-phosphoribosyl)-5-[(5-phosphoribosylamino)methylideneamino)imidazole-4-carboxamide isomerase | 1-(5-Phosphoribosyl)-5-[(5-phosphoribosylamino)methylideneamino]imidazole-4-carboxamide <=> 5-[(5-phospho-1-deoxyribulos-1-ylamino)methylideneamino]-1-(5-phosphoribosyl)imidazole-4-carboxamide | cytosol | 5.3.1.16 | G_I3242_06775 | -
Imidazole-glycerol-3-phosphate synthase | L-Glutamine + 5-[(5-phospho-1-deoxyribulos-1-ylamino)methylideneamino]-1-(5-phosphoribosyl)imidazole-4-carboxamide => H+ + L-Glutamate + 5-Amino-1-(5-Phospho-D-ribosyl)imidazole-4-carboxamide + D-erythro-1-(Imidazol-4-yl)glycerol 3-phosphate | cytosol | 2.4.2.-, 4.1.3.-, 4.3.2. | G_I3242_05890 and G_I3242_06780 | -
imidazoleglycerol-phosphate dehydratase | D-erythro-1-(Imidazol-4-yl)glycerol 3-phosphate => H2O + 3-(Imidazol-4-yl)-2-oxopropyl phosphate | cytosol | 4.2.1.19 | G_I3242_06790 | -
histidinol-phosphate transaminase | L-Glutamate + 3-(Imidazol-4-yl)-2-oxopropyl phosphate => 2-Oxoglutarate + L-Histidinol phosphate | cytosol | 2.6.1.9 | G_I3242_06795 | -
histidinol-phosphatase | H2O + L-Histidinol phosphate => Phosphate + L-Histidinol | cytosol | 3.1.3.15 | - | -
histidinol dehydrogenase | H2O + 2 Nicotinamide adenine dinucleotide + L-Histidinol => 3 H+ + 2 Nicotinamide adenine dinucleotide - reduced + L-Histidine | cytosol | 1.1.1.23 | G_I3242_06800 | -
histidyl-tRNA synthetase | ATP + tRNA(His) + L-Histidine => AMP + Diphosphate + L-Histidyl-tRNA(His) | cytosol | 6.1.1.21 | G_I3242_07485 | -
histidase r | L-Histidine <=> Ammonium + Urocanate | cytosol | 4.3.1.3 | G_I3242_09295 | -

Genes: G_I3242_05890, G_I3242_06780, G_I3242_07485, G_I3242_06800, G_I3242_06795, G_I3242_06790, G_I3242_06775, G_I3242_05885, G_I3242_04465, G_I3242_04470, G_I3242_09295